Generated by homology with MetaCyc database (JunGeng/Microbiota-D3): gluconeogenesis II (Methanobacterium thermoautotrophicum)
Organism: Holdemania filiformis DSM 12042
7 reactions and 7 genes.

1. fructose-bisphosphate aldolase;fructose-1,6-bisphosphate aldolase;D-fructose-1,6-bisphosphate D-glyceraldehyde-3-phosphate-lyase (glycerone-phosphate-forming);fructose bisphosphate aldolase;D-fructose 1,6-bisphosphate aldolase, EC 4.1.2.13
   beta-D-fructose 1,6-bisphosphate <=> glycerone phosphate + D-glyceraldehyde 3-phosphate  (system)
   Genes: WP_006058291.1
   Rhea 14732; KEGG R01068

2. triose phosphate isomerase;D-glyceraldehyde-3-phosphate aldose-ketose-isomerase;triosephosphate isomerase;triose-phosphate isomerase, EC 5.3.1.1
   D-glyceraldehyde 3-phosphate <=> glycerone phosphate  (system)
   Genes: WP_006057614.1
   Rhea 18588; KEGG R01015

3. 2,3-bisphosphoglycerate-independent phosphoglycerate mutase;2,3-bisphosphoglycerate-dependent phosphoglycerate mutase;cofactor-independent phosphoglycerate mutase, EC 5.4.2.12
   2-phospho-D-glycerate <=> 3-phospho-D-glycerate  (system)
   Genes: WP_006057848.1
   Rhea 15904; KEGG R01518

4. enolase;phosphoglycerate enolase;phosphopyruvate hydratase, EC 4.2.1.11
   2-phospho-D-glycerate <=> phosphoenolpyruvate + H2O  (system)
   Genes: WP_006057616.1
   Rhea 10167; KEGG R00658

5. pyruvate kinase, EC 2.7.1.40
   ADP + phosphoenolpyruvate + H+ => ATP + pyruvate  (system)
   Genes: WP_039864319.1
   Rhea 18157; KEGG R00200

6. pyruvate synthase;pyruvate:ferredoxin oxidoreductase;pyruvate ferredoxin oxidoreductase;pyruvate-ferredoxin oxidoreductase, EC 1.2.7.1
   CoA + 2 Oxidized-ferredoxins + pyruvate <=> acetyl-CoA + CO2 + H+ + 2 Reduced-ferredoxins  (system)
   Genes: WP_006058902.1
   Rhea 12768; KEGG R01196

7. phosphohexose isomerase;phosphoglucose isomerase;glucose-6-phosphate isomerase;Glucose-6-phosphate isomerase;glucose 6-phosphate isomerase, EC 5.3.1.9
   D-glucose-6-phosphate <=> beta-D-fructofuranose 6-phosphate  (system)
   Genes: WP_006058770.1
   Rhea 11819; KEGG R00771